Valine, leucine and isoleucine biosynthesis in Clostridiales bacterium UBA643 (metagenomic species pangenome msp_1293)
Subsystem of Gut microbiome atlas model msp_1293, a genome-scale metabolic model of Clostridiales bacterium UBA643 (metagenomic species pangenome msp_1293). It holds 10 reactions.
The model file names no subsystems; reactions are grouped by the subsystem or pathway that their identifiers have in BiGG, VMH, KEGG or MetaCyc, so a group may be only a fragment of its pathway.

1. 3-Carboxy-3-hydroxy-4-methylpentanoate 3-methyl-2-oxobutanoate-lyase (rxn00902), EC 2.3.3.13, 4.1.3.12
   H2O + Acetyl-CoA + 3-Methyl-2-oxobutanoate -> CoA + H+ + 2-Isopropylmalate  (cytosol)

2. 2-Isopropylmalate hydro-lyase (rxn02789), EC 4.2.1.33
   2-Isopropylmalate <-> H2O + 2-Isopropylmaleate  (cytosol)

3. 3-Isopropylmalate hydro-lyase (rxn02811), EC 4.2.1.33
   3-Isopropylmalate <-> H2O + 2-Isopropylmaleate  (cytosol)

4. (R)-2-Methylmalate hydro-lyase (rxn02749), EC 4.2.1.35
   D-Citramalate <-> H2O + Citraconate  (cytosol)

5. rxn02751
   H2O + Citraconate <-> D-erythro-3-Methylmalate  (cytosol)

6. (R)-2,3-Dihydroxy-3-methylbutanoate:NADP+ oxidoreductase (rxn03068), EC 1.1.1.86
   NADPH + H+ + 2-Oxo-3-hydroxyisovalerate -> NADP + 2,3-Dihydroxy-isovalerate  (cytosol)

7. 2-aceto-2-hydroxybutanoate synthase (rxn08043), EC 4.1.3.18
   Pyruvate + H+ + 2-Oxobutyrate -> CO2 + 2-Aceto-2-hydroxybutanoate  (cytosol)

8. (S)-2-Aceto-2-hydroxybutanoate:NADP+ oxidoreductase (isomerizing) (rxn03436), EC 1.1.1.86, 5.4.99.3
   2-Aceto-2-hydroxybutanoate <-> (R)-3-Hydroxy-3-methyl-2-oxopentanoate  (cytosol)

9. (R)-2,3-Dihydroxy-3-methylpentanoate:NADP+ oxidoreductase (rxn03435), EC 1.1.1.86
   NADPH + H+ + (R)-3-Hydroxy-3-methyl-2-oxopentanoate -> NADP + 2,3-Dihydroxy-3-methylvalerate  (cytosol)

10. (R)-2,3-Dihydroxy-3-methylpentanoate hydro-lyase (rxn03437), EC 4.2.1.9
   2,3-Dihydroxy-3-methylvalerate -> H2O + 3MOP  (cytosol)